A KEGG organism pathway
Organism: Enterobacter hormaechei subsp. hoffmannii ECR091 (Prokaryotes > Bacteria > Enterobacteria > Enterobacter)
The steps and any description are KEGG's general ones. This genome's genes are matched to them by orthology.

Reaction sequence 1:
1) beta-D-Glucose 6-phosphate => D-Glucono-1,5-lactone 6-phosphate. beta-D-Glucose 6-phosphate + NADP+ <=> D-Glucono-1,5-lactone 6-phosphate + NADPH + H+ (R02736, EC 1.1.1.363, 1.1.1.49). Catalysed by glucose-6-phosphate 1-dehydrogenase: ECR091_12900. Alternatively: beta-D-Glucose 6-phosphate + NAD+ <=> D-Glucono-1,5-lactone 6-phosphate + NADH + H+ (R10907, EC 1.1.1.363). Catalysed by glucose-6-phosphate 1-dehydrogenase: ECR091_12900.
2) D-Glucono-1,5-lactone 6-phosphate => 6-Phospho-D-gluconate. D-Glucono-1,5-lactone 6-phosphate + H2O <=> 6-Phospho-D-gluconate (R02035, EC 3.1.1.31). Catalysed by 6-phosphogluconolactonase: ECR091_02590, ECR091_06580.
3) 6-Phospho-D-gluconate => D-Ribulose 5-phosphate. 6-Phospho-D-gluconate + NADP+ <=> D-Ribulose 5-phosphate + CO2 + NADPH + H+ (R01528, EC 1.1.1.44). Catalysed by 6-phosphogluconate dehydrogenase: ECR091_13955. Alternatively: 6-Phospho-D-gluconate + NAD+ <=> D-Ribulose 5-phosphate + CO2 + NADH + H+ (R10221, EC 1.1.1.343). Catalysed by 6-phosphogluconate dehydrogenase: ECR091_13955.
4) D-Ribulose 5-phosphate <=> D-Xylulose 5-phosphate (R01529, EC 5.1.3.1). Catalysed by ribulose-phosphate 3-epimerase: ECR091_20280.
5) From the product of step 3: D-Ribulose 5-phosphate <=> D-Ribose 5-phosphate. D-Ribose 5-phosphate <=> D-Ribulose 5-phosphate (R01056, EC 5.3.1.6). Catalysed by ribose 5-phosphate isomerase A: ECR091_17800.
6) D-Ribose 5-phosphate + D-Xylulose 5-phosphate <=> Sedoheptulose 7-phosphate + D-Glyceraldehyde 3-phosphate. Sedoheptulose 7-phosphate + D-Glyceraldehyde 3-phosphate <=> D-Ribose 5-phosphate + D-Xylulose 5-phosphate (R01641, EC 2.2.1.1). Catalysed by transketolase: ECR091_15035, ECR091_15040, ECR091_15500, ECR091_17870.
7) Sedoheptulose 7-phosphate + D-Glyceraldehyde 3-phosphate <=> D-Erythrose 4-phosphate + D-Fructose 6-phosphate (R08575, EC 2.2.1.2). Catalysed by transaldolase: ECR091_03340, ECR091_15495.
8) D-Erythrose 4-phosphate + D-Xylulose 5-phosphate <=> D-Fructose 6-phosphate + D-Glyceraldehyde 3-phosphate. D-Fructose 6-phosphate + D-Glyceraldehyde 3-phosphate <=> D-Erythrose 4-phosphate + D-Xylulose 5-phosphate (R01067, EC 2.2.1.1). Catalysed by transketolase: ECR091_15035, ECR091_15040, ECR091_15500, ECR091_17870.
9) D-Fructose 6-phosphate <=> alpha-D-Glucose 6-phosphate. alpha-D-Glucose 6-phosphate <=> D-Fructose 6-phosphate (R13199, EC 5.3.1.9). Catalysed by glucose-6-phosphate isomerase: pgi (ECR091_01595).
10) alpha-D-Glucose 6-phosphate <=> beta-D-Glucose 6-phosphate (R02739, EC 5.3.1.9). Catalysed by glucose-6-phosphate isomerase: pgi.

Reaction sequence 2:
1) beta-D-Glucose 6-phosphate => D-Glucono-1,5-lactone 6-phosphate. Reaction R02736 (ECR091_12900), as in step 1 of reaction sequence 1.
2) D-Glucono-1,5-lactone 6-phosphate => 6-Phospho-D-gluconate. Reaction R02035 (ECR091_02590, ECR091_06580), as in step 2 of reaction sequence 1.
3) 6-Phospho-D-gluconate => 2-Dehydro-3-deoxy-6-phospho-D-gluconate. 6-Phospho-D-gluconate <=> 2-Dehydro-3-deoxy-6-phospho-D-gluconate + H2O (R02036, EC 4.2.1.12). Catalysed by phosphogluconate dehydratase: ECR091_12895.
4) 2-Dehydro-3-deoxy-6-phospho-D-gluconate <=> D-Glyceraldehyde 3-phosphate + Pyruvate (R05605, EC 4.1.2.14). Catalysed by 2-dehydro-3-deoxyphosphogluconate aldolase / (4S)-4-hydroxy-2-oxoglutarate aldolase: ECR091_12890.

Reaction sequence 3 (genes listed for only part of it):
1) D-Ribulose 5-phosphate + Formaldehyde <=> D-arabino-Hex-3-ulose 6-phosphate. Reaction R05338. No gene is listed for this step.
2) D-arabino-Hex-3-ulose 6-phosphate <=> D-Fructose 6-phosphate. Reaction R05339. No gene is listed for this step.
3) D-Fructose 6-phosphate => D-Fructose 1,6-bisphosphate. ATP + D-Fructose 6-phosphate <=> ADP + D-Fructose 1,6-bisphosphate (R00756, EC 2.7.1.11). Catalysed by 6-phosphofructokinase 1: ECR091_21550; 6-phosphofructokinase 2: ECR091_08805.
4) D-Fructose 1,6-bisphosphate <=> D-Glyceraldehyde 3-phosphate. D-Fructose 1,6-bisphosphate <=> Glycerone phosphate + D-Glyceraldehyde 3-phosphate (R01068, EC 4.1.2.13). Catalysed by fructose-bisphosphate aldolase, class II: ECR091_01875, ECR091_17825; fructose-bisphosphate aldolase, class I: ECR091_14220.

Further reactions:
- D-Ribose 5-phosphate <=> 5-Phospho-alpha-D-ribose 1-diphosphate. ATP + D-Ribose 5-phosphate <=> AMP + 5-Phospho-alpha-D-ribose 1-diphosphate (R01049, EC 2.7.6.1). Catalysed by ribose-phosphate pyrophosphokinase: ECR091_12095.
- 2-Dehydro-3-deoxy-D-gluconate => 2-Dehydro-3-deoxy-6-phospho-D-gluconate. ATP + 2-Dehydro-3-deoxy-D-gluconate <=> ADP + 2-Dehydro-3-deoxy-6-phospho-D-gluconate (R01541, EC 2.7.1.45). Catalysed by 2-dehydro-3-deoxygluconokinase: ECR091_01275, ECR091_20920.
- D-Fructose 1,6-bisphosphate => D-Fructose 6-phosphate. D-Fructose 1,6-bisphosphate + H2O <=> D-Fructose 6-phosphate + Orthophosphate (R00762, EC 3.1.3.11). Catalysed by fructose-1,6-bisphosphatase II: ECR091_17850, ECR091_21510; fructose-1,6-bisphosphatase I: ECR091_02525.
- alpha-D-Glucose 6-phosphate <=> beta-D-Fructose 6-phosphate (R02740, EC 5.3.1.9). Catalysed by glucose-6-phosphate isomerase: pgi.
- D-Gluconic acid => 6-Phospho-D-gluconate. ATP + D-Gluconic acid <=> ADP + 6-Phospho-D-gluconate (R01737, EC 2.7.1.12). Catalysed by gluconokinase: gntK (ECR091_20505).
- D-Gluconic acid <=> 2-Keto-D-gluconic acid. D-Gluconic acid + NADP+ <=> 2-Keto-D-gluconic acid + NADPH + H+ (R01739, EC 1.1.1.215). Catalysed by glyoxylate/hydroxypyruvate/2-ketogluconate reductase: ECR091_01265.
- D-Ribose <=> D-Ribose 5-phosphate. ATP + D-Ribose <=> ADP + D-Ribose 5-phosphate (R01051, EC 2.7.1.15). Catalysed by ribokinase: ECR091_00020.
- alpha-D-Ribose 1-phosphate <=> D-Ribose 5-phosphate (R01057, EC 5.4.2.2, 5.4.2.7). Catalysed by phosphoglucomutase: ECR091_06275; phosphopentomutase: ECR091_03220.
- 2-Deoxy-D-ribose 1-phosphate <=> 2-Deoxy-D-ribose 5-phosphate (R02749, EC 5.4.2.7). Catalysed by phosphopentomutase: ECR091_03220.
- 2-Deoxy-D-ribose 5-phosphate <=> D-Glyceraldehyde 3-phosphate. 2-Deoxy-D-ribose 5-phosphate <=> D-Glyceraldehyde 3-phosphate + Acetaldehyde (R01066, EC 4.1.2.4). Catalysed by deoxyribose-phosphate aldolase: ECR091_03210.
- Deoxyribose <=> 2-Deoxy-D-ribose 5-phosphate. 2-Deoxy-D-ribose 5-phosphate + ADP <=> Deoxyribose + ATP (R02750, EC 2.7.1.15). Catalysed by ribokinase: ECR091_00020.
- D-Glucose => D-Glucono-1,5-lactone. D-Glucose + Ubiquinone <=> D-Glucono-1,5-lactone + Ubiquinol (R06620, EC 1.1.5.2). Catalysed by quinoprotein glucose dehydrogenase: ECR091_03820, ECR091_09960.
- D-Ribose 1,5-bisphosphate => 5-Phospho-alpha-D-ribose 1-diphosphate. D-Ribose 1,5-bisphosphate + ATP <=> 5-Phospho-alpha-D-ribose 1-diphosphate + ADP (R06836, EC 2.7.4.23). Catalysed by ribose 1,5-bisphosphokinase: ECR091_01920.

The pathway described above: Pentose phosphate pathway - Enterobacter hormaechei subsp. hoffmannii ECR091
KEGG pathway eclc00030
Class: Metabolism > Carbohydrate metabolism

Modules complete in this genome:
- Glucuronate degradation, glucuronate => pyruvate + glyceraldehyde-3P (M00061)
- Pentose phosphate pathway (Pentose phosphate cycle) (M00004)
- PRPP biosynthesis, ribose-5P => PRPP (M00005)
- Pentose phosphate pathway, oxidative phase, glucose-6P => ribulose-5P (M00006)
- Pentose phosphate pathway, non-oxidative phase, fructose-6P => ribose-5P (M00007)
- Entner-Doudoroff pathway, glucose-6P => glyceraldehyde-3P + pyruvate (M00008)
- Galacturonate degradation, bacteria, galacturonate => pyruvate + glyceraldehyde-3P (M00631)
